2-Oxocarboxylic acid metabolism - Acinetobacter bouvetii
KEGG pathway abou01210
Organism: Acinetobacter bouvetii (Prokaryotes > Bacteria > other Gammaproteobacteria > Acinetobacter)
The steps and any description are KEGG's general ones. This genome's genes are matched to them by orthology.
Class: Pathway map

[Valine/isoleucine biosynthesis, pyruvate => valine / 2-oxobutanoate => isoleucine (module M00019, complete in this genome)]
(1) Pyruvate => (S)-2-Acetolactate. (S)-2-Acetolactate + CO2 <=> 2 Pyruvate (R00226, EC 2.2.1.6). Catalysed by acetolactate synthase I/II/III large subunit: ilvI (ACBO_26320); acetolactate synthase I/III small subunit: ilvH (ACBO_26310).
(2) (S)-2-Acetolactate <=> 3-Hydroxy-3-methyl-2-oxobutanoic acid (R05071, EC 1.1.1.86). Catalysed by ketol-acid reductoisomerase: ilvC (ACBO_26300).
(3) 3-Hydroxy-3-methyl-2-oxobutanoic acid => (R)-2,3-Dihydroxy-3-methylbutanoate. (R)-2,3-Dihydroxy-3-methylbutanoate + NADP+ <=> 3-Hydroxy-3-methyl-2-oxobutanoic acid + NADPH + H+ (R04440, EC 1.1.1.86). Catalysed by ketol-acid reductoisomerase: ilvC.
- Alternative to steps 2-3: (S)-2-Acetolactate => (R)-2,3-Dihydroxy-3-methylbutanoate. (R)-2,3-Dihydroxy-3-methylbutanoate + NADP+ <=> (S)-2-Acetolactate + NADPH + H+ (R04439, EC 1.1.1.86). Catalysed by ketol-acid reductoisomerase: ilvC.
(4) (R)-2,3-Dihydroxy-3-methylbutanoate => 3-Methyl-2-oxobutanoic acid. (R)-2,3-Dihydroxy-3-methylbutanoate <=> 3-Methyl-2-oxobutanoic acid + H2O (R04441, EC 4.2.1.9). Catalysed by dihydroxy-acid dehydratase: ilvD1 (ACBO_00290), ilvD (ACBO_00300).
(5) 3-Methyl-2-oxobutanoic acid <=> L-Valine. L-Valine + 2-Oxoglutarate <=> 3-Methyl-2-oxobutanoic acid + L-Glutamate (R01214, EC 2.6.1.42). Catalysed by branched-chain amino acid aminotransferase: ilvE (ACBO_05620).
(6) New starting compound: 2-Oxobutanoate => (S)-2-Aceto-2-hydroxybutanoate. Pyruvate + 2-Oxobutanoate <=> (S)-2-Aceto-2-hydroxybutanoate + CO2 (R08648, EC 2.2.1.6). Catalysed by acetolactate synthase I/II/III large subunit: ilvI; acetolactate synthase I/III small subunit: ilvH.
(7) (S)-2-Aceto-2-hydroxybutanoate <=> (R)-3-Hydroxy-3-methyl-2-oxopentanoate (R05069, EC 1.1.1.86). Catalysed by ketol-acid reductoisomerase: ilvC.
(8) (R)-3-Hydroxy-3-methyl-2-oxopentanoate => (R)-2,3-Dihydroxy-3-methylpentanoate. (R)-2,3-Dihydroxy-3-methylpentanoate + NADP+ <=> (R)-3-Hydroxy-3-methyl-2-oxopentanoate + NADPH + H+ (R05068, EC 1.1.1.86). Catalysed by ketol-acid reductoisomerase: ilvC.
(9) (R)-2,3-Dihydroxy-3-methylpentanoate => (S)-3-Methyl-2-oxopentanoic acid. (R)-2,3-Dihydroxy-3-methylpentanoate <=> (S)-3-Methyl-2-oxopentanoic acid + H2O (R05070, EC 4.2.1.9). Catalysed by dihydroxy-acid dehydratase: ilvD1, ilvD.
(10) (S)-3-Methyl-2-oxopentanoic acid <=> L-Isoleucine. L-Isoleucine + 2-Oxoglutarate <=> (S)-3-Methyl-2-oxopentanoic acid + L-Glutamate (R02199, EC 2.6.1.42). Catalysed by branched-chain amino acid aminotransferase: ilvE.

[Citrate cycle, first carbon oxidation, oxaloacetate => 2-oxoglutarate (module M00010, complete in this genome)]
(1) Oxaloacetate + Acetyl-CoA => Citrate. Citrate + CoA <=> Acetyl-CoA + H2O + Oxaloacetate (R00351, EC 2.3.3.1, 2.3.3.5). Catalysed by citrate synthase: gltA (ACBO_23080); 2-methylcitrate synthase: prpC_1 (ACBO_10310), prpC_2 (ACBO_14660).
(2) Citrate => Isocitrate. Citrate <=> cis-Aconitate + H2O (R01325, EC 4.2.1.3). Catalysed by aconitate hydratase 2 / 2-methylisocitrate dehydratase: acnB (ACBO_18270). Then: Isocitrate <=> cis-Aconitate + H2O (R01900, EC 4.2.1.3). Catalysed by aconitate hydratase 2 / 2-methylisocitrate dehydratase: acnB. Alternatively: Citrate <=> Isocitrate (R01324, EC 4.2.1.3). Catalysed by aconitate hydratase 2 / 2-methylisocitrate dehydratase: acnB.
(3) Isocitrate => 2-Oxoglutarate. Isocitrate + NADP+ <=> Oxalosuccinate + NADPH + H+ (R01899, EC 1.1.1.42). Catalysed by isocitrate dehydrogenase: icd2 (ACBO_05590), icd (ACBO_11180). Then: Oxalosuccinate <=> 2-Oxoglutarate + CO2 (R00268, EC 1.1.1.42). Catalysed by isocitrate dehydrogenase: icd2, icd. Alternatively: Isocitrate + NADP+ <=> 2-Oxoglutarate + CO2 + NADPH + H+ (R00267, EC 1.1.1.42). Catalysed by isocitrate dehydrogenase: icd2, icd.

[Ornithine biosynthesis, glutamate => ornithine (module M00028, complete in this genome)]
(1) L-Glutamate => N-Acetyl-L-glutamate. Acetyl-CoA + L-Glutamate <=> CoA + N-Acetyl-L-glutamate (R00259, EC 2.3.1.1). Catalysed by glutamate N-acetyltransferase / amino-acid N-acetyltransferase: argJ (ACBO_06240); amino-acid N-acetyltransferase: argA (ACBO_30570).
(2) N-Acetyl-L-glutamate => N-Acetyl-L-glutamate 5-phosphate. ATP + N-Acetyl-L-glutamate <=> ADP + N-Acetyl-L-glutamate 5-phosphate (R02649, EC 2.7.2.8). Catalysed by acetylglutamate kinase: argB (ACBO_07400).
(3) N-Acetyl-L-glutamate 5-phosphate => N-Acetyl-L-glutamate 5-semialdehyde. N-Acetyl-L-glutamate 5-semialdehyde + Orthophosphate + NADP+ <=> N-Acetyl-L-glutamate 5-phosphate + NADPH + H+ (R03443, EC 1.2.1.38). Catalysed by N-acetyl-gamma-glutamyl-phosphate reductase: argC (ACBO_14570).
(4) N-Acetyl-L-glutamate 5-semialdehyde => N-Acetylornithine. N-Acetylornithine + 2-Oxoglutarate <=> N-Acetyl-L-glutamate 5-semialdehyde + L-Glutamate (R02283, EC 2.6.1.11). Catalysed by acetylornithine/N-succinyldiaminopimelate aminotransferase: argD (ACBO_19850).
(5) N-Acetylornithine => L-Ornithine. N-Acetylornithine + L-Glutamate <=> L-Ornithine + N-Acetyl-L-glutamate (R02282, EC 2.3.1.35). Catalysed by glutamate N-acetyltransferase / amino-acid N-acetyltransferase: argJ.

[Leucine biosynthesis, 2-oxoisovalerate => 2-oxoisocaproate (module M00432, complete in this genome)]
(1) 3-Methyl-2-oxobutanoic acid + Acetyl-CoA => alpha-Isopropylmalate. alpha-Isopropylmalate + CoA <=> Acetyl-CoA + 3-Methyl-2-oxobutanoic acid + H2O (R01213, EC 2.3.3.13). Catalysed by 2-isopropylmalate synthase: leuA (ACBO_26750).
(2) alpha-Isopropylmalate => (2R,3S)-3-Isopropylmalate. alpha-Isopropylmalate <=> 2-Isopropylmaleate + H2O (R03968, EC 4.2.1.33). Catalysed by 3-isopropylmalate/(R)-2-methylmalate dehydratase large subunit: leuC (ACBO_27400); 3-isopropylmalate/(R)-2-methylmalate dehydratase small subunit: leuD (ACBO_27390). Then: (2R,3S)-3-Isopropylmalate <=> 2-Isopropylmaleate + H2O (R04001, EC 4.2.1.33). Catalysed by 3-isopropylmalate/(R)-2-methylmalate dehydratase large subunit: leuC; 3-isopropylmalate/(R)-2-methylmalate dehydratase small subunit: leuD.
(3) (2R,3S)-3-Isopropylmalate => 4-Methyl-2-oxopentanoate. (2R,3S)-3-Isopropylmalate + NAD+ <=> (2S)-2-Isopropyl-3-oxosuccinate + NADH + H+ (R04426, EC 1.1.1.85). Catalysed by 3-isopropylmalate dehydrogenase: leuB (ACBO_27370). Then: 4-Methyl-2-oxopentanoate + CO2 <=> (2S)-2-Isopropyl-3-oxosuccinate (R01652). Non-enzymatic.

[Ectoine biosynthesis, aspartate => ectoine (module M00033, partly present)]
(1) L-Aspartate => 4-Phospho-L-aspartate. ATP + L-Aspartate <=> ADP + 4-Phospho-L-aspartate (R00480, EC 2.7.2.4). Catalysed by aspartate kinase: lysC (ACBO_10990).
(2) 4-Phospho-L-aspartate => L-Aspartate 4-semialdehyde. L-Aspartate 4-semialdehyde + Orthophosphate + NADP+ <=> 4-Phospho-L-aspartate + NADPH + H+ (R02291, EC 1.2.1.11). Catalysed by aspartate-semialdehyde dehydrogenase: asd (ACBO_27280).
(3) L-Aspartate 4-semialdehyde => L-2,4-Diaminobutanoate. L-Glutamate + L-Aspartate 4-semialdehyde <=> 2-Oxoglutarate + L-2,4-Diaminobutanoate (R06977, EC 2.6.1.76). Catalysed by diaminobutyrate-2-oxoglutarate transaminase: dat (ACBO_20110).
(4) L-2,4-Diaminobutanoate => N(gamma)-Acetyldiaminobutyrate. Reaction R06978. No gene is listed for this step.
(5) N(gamma)-Acetyldiaminobutyrate => Ectoine. Reaction R06979. No gene is listed for this step.

[Isoleucine biosynthesis, pyruvate => 2-oxobutanoate (module M00535, partly present)]
(1) Pyruvate => (R)-2-Methylmalate. Reaction R07399. No gene is listed for this step.
(2) (R)-2-Methylmalate => 2-Methylmaleate. (R)-2-Methylmalate <=> 2-Methylmaleate + H2O (R03896, EC 4.2.1.35). Catalysed by 3-isopropylmalate/(R)-2-methylmalate dehydratase large subunit: leuC; 3-isopropylmalate/(R)-2-methylmalate dehydratase small subunit: leuD.
(3) 2-Methylmaleate => D-erythro-3-Methylmalate. 2-Methylmaleate + H2O <=> D-erythro-3-Methylmalate (R03898, EC 4.2.1.35). Catalysed by 3-isopropylmalate/(R)-2-methylmalate dehydratase large subunit: leuC; 3-isopropylmalate/(R)-2-methylmalate dehydratase small subunit: leuD.
(4) D-erythro-3-Methylmalate => 2-Oxobutanoate. 2-Oxobutanoate + CO2 + NADH + H+ <=> D-erythro-3-Methylmalate + NAD+ (R00994, EC 1.1.1.85). Catalysed by 3-isopropylmalate dehydrogenase: leuB.

[Further reactions]
- 2-Oxoglutarate <=> L-Glutamate. L-Alanine + 2-Oxoglutarate <=> Pyruvate + L-Glutamate (R00258, EC 2.6.1.2). Catalysed by alanine-synthesizing transaminase: ACBO_11230.
- Links 2-Oxoglutarate + L-Phenylalanine and L-Glutamate + Phenylpyruvate. L-Phenylalanine + 2-Oxoglutarate <=> Phenylpyruvate + L-Glutamate (R00694, EC 2.6.1.1). Catalysed by aspartate aminotransferase: aspC (ACBO_09680).
- Links 2-Oxoglutarate + L-Tyrosine and L-Glutamate + 3-(4-Hydroxyphenyl)pyruvate. L-Tyrosine + 2-Oxoglutarate <=> 3-(4-Hydroxyphenyl)pyruvate + L-Glutamate (R00734, EC 2.6.1.1). Catalysed by aspartate aminotransferase: aspC.
- 2-Oxoglutarate => Succinyl-CoA. 2-Oxoglutarate + CoA + NAD+ <=> Succinyl-CoA + CO2 + NADH + H+ (R08549, EC 1.2.1.105). Catalysed by 2-oxoglutarate dehydrogenase E1 component: sucA (ACBO_23030); dihydrolipoyl dehydrogenase: pdhD (ACBO_04620), lpdG (ACBO_23010); 2-oxoglutarate dehydrogenase E2 component (dihydrolipoamide succinyltransferase): sucB (ACBO_23020).
- 2-Oxoadipate => Glutaryl-CoA. 2-Oxoadipate + CoA + NAD+ <=> Glutaryl-CoA + CO2 + NADH + H+ (R01933, EC 1.2.1.-). Catalysed by dihydrolipoyl dehydrogenase: pdhD, lpdG; 2-oxoglutarate dehydrogenase E2 component (dihydrolipoamide succinyltransferase): sucB.
- Pyruvate => Acetyl-CoA. Pyruvate + CoA + NAD+ <=> Acetyl-CoA + CO2 + NADH + H+ (R00209, EC 1.2.1.104). Catalysed by pyruvate dehydrogenase E1 component: aceE (ACBO_29760); dihydrolipoyl dehydrogenase: pdhD, lpdG; pyruvate dehydrogenase E2 component (dihydrolipoyllysine-residue acetyltransferase): aceF (ACBO_29750).
- 3-Methyl-2-oxobutanoic acid => 2-Methylpropanoyl-CoA. 3-Methyl-2-oxobutanoic acid + CoA + NAD+ <=> 2-Methylpropanoyl-CoA + CO2 + NADH + H+ (R01210, EC 1.2.1.25). Catalysed by dihydrolipoyl dehydrogenase: pdhD, lpdG.
- 2-Oxobutanoate <=> (S)-2-Aminobutanoate. (S)-2-Aminobutanoate + 2-Oxoglutarate <=> 2-Oxobutanoate + L-Glutamate (R10991, EC 2.6.1.42). Catalysed by branched-chain amino acid aminotransferase: ilvE.
- (S)-3-Methyl-2-oxopentanoic acid => (S)-2-Methylbutanoyl-CoA. (S)-3-Methyl-2-oxopentanoic acid + CoA + NAD+ <=> (S)-2-Methylbutanoyl-CoA + CO2 + NADH + H+ (R03171, EC 1.2.1.25). Catalysed by dihydrolipoyl dehydrogenase: pdhD, lpdG.
- Oxaloacetate <=> L-Aspartate. L-Aspartate + 2-Oxoglutarate <=> Oxaloacetate + L-Glutamate (R00355, EC 2.6.1.1). Catalysed by aspartate aminotransferase: aspC.
- alpha-Isopropylmalate => (2R,3S)-3-Isopropylmalate. (2R,3S)-3-Isopropylmalate <=> alpha-Isopropylmalate (R10170, EC 4.2.1.33). Catalysed by 3-isopropylmalate/(R)-2-methylmalate dehydratase large subunit: leuC; 3-isopropylmalate/(R)-2-methylmalate dehydratase small subunit: leuD.
- (2R,3S)-3-Isopropylmalate => 4-Methyl-2-oxopentanoate. (2R,3S)-3-Isopropylmalate + NAD+ <=> 4-Methyl-2-oxopentanoate + CO2 + NADH + H+ (R10052, EC 1.1.1.85). Catalysed by 3-isopropylmalate dehydrogenase: leuB.
- 4-Methyl-2-oxopentanoate <=> L-Leucine. L-Leucine + 2-Oxoglutarate <=> 4-Methyl-2-oxopentanoate + L-Glutamate (R01090, EC 2.6.1.42). Catalysed by branched-chain amino acid aminotransferase: ilvE.
- 4-Methyl-2-oxopentanoate => 3-Methylbutanoyl-CoA. 4-Methyl-2-oxopentanoate + CoA + NAD+ <=> 3-Methylbutanoyl-CoA + CO2 + NADH + H+ (R01651, EC 1.2.1.25). Catalysed by dihydrolipoyl dehydrogenase: pdhD, lpdG.
- 2-(2'-Methylthio)ethylmalic acid <=> 3-(2'-Methylthio)ethylmalic acid (R08620, EC 4.2.1.170). Catalysed by 3-isopropylmalate/(R)-2-methylmalate dehydratase large subunit: leuC.
- Links 2-Oxo-5-methylthiopentanoic acid and Homomethionine. 2-Oxo-5-methylthiopentanoic acid + L-Amino acid <=> Homomethionine + 2-Oxo acid (R08622, EC 2.6.1.-). Catalysed by branched-chain amino acid aminotransferase: ilvE.
- 2-(3'-Methylthio)propylmalic acid <=> 3-(3'-Methylthio)propylmalic acid (R08624, EC 4.2.1.170). Catalysed by 3-isopropylmalate/(R)-2-methylmalate dehydratase large subunit: leuC.
- Links 2-Oxo-6-methylthiohexanoic acid and Dihomomethionine. 2-Oxo-6-methylthiohexanoic acid + L-Amino acid <=> Dihomomethionine + 2-Oxo acid (R08626, EC 2.6.1.-). Catalysed by branched-chain amino acid aminotransferase: ilvE.
- 2-(4'-Methylthio)butylmalic acid <=> 3-(4'-Methylthio)butylmalic acid (R08628, EC 4.2.1.170). Catalysed by 3-isopropylmalate/(R)-2-methylmalate dehydratase large subunit: leuC.
- 2-(5'-Methylthio)pentylmalic acid <=> 3-(5'-Methylthio)pentylmalic acid (R08634, EC 4.2.1.170). Catalysed by 3-isopropylmalate/(R)-2-methylmalate dehydratase large subunit: leuC.
- 2-(6'-Methylthio)hexylmalic acid <=> 3-(6'-Methylthio)hexylmalic acid (R08641, EC 4.2.1.170). Catalysed by 3-isopropylmalate/(R)-2-methylmalate dehydratase large subunit: leuC.
- 2-(7'-Methylthio)heptylmalic acid <=> 3-(7'-Methylthio)heptylmalic acid (R08645, EC 4.2.1.170). Catalysed by 3-isopropylmalate/(R)-2-methylmalate dehydratase large subunit: leuC.

[Modules complete in this genome]
- Valine/isoleucine biosynthesis, pyruvate => valine / 2-oxobutanoate => isoleucine (M00019)
- Ornithine biosynthesis, glutamate => ornithine (M00028)
- Citrate cycle, first carbon oxidation, oxaloacetate => 2-oxoglutarate (M00010)
- Citrate cycle, second carbon oxidation, 2-oxoglutarate => oxaloacetate (M00011)
- Leucine biosynthesis, 2-oxoisovalerate => 2-oxoisocaproate (M00432)
- Pyruvate oxidation, pyruvate => acetyl-CoA (M00307)
